Methionine and cysteine metabolism in Escherichia coli P0304777 7
Subsystem of AGORA2 Escherichia coli P0304777 7, a genome-scale metabolic model of Escherichia coli P0304777 7, version 2.01. It holds 20 reactions and 22 genes.

1. Methyltransferase, EC 2.1.1.-
   5 Methyltetrahydropteroyltri L glutamate + S-Adenosyl-L-homocysteine + H+ <-> S-Adenosyl-L-methionine + Tetrahydropteroyltri L glutamate  (cytosol)
   Genes: ECP03047777_RS04600
   MetaNetX MNXR29256

2. S-adenosylhomocysteine nucleosidase reversible, EC 3.2.2.9
   S-Adenosyl-L-homocysteine + H2O <-> Adenine + S-Ribosyl-L-homocysteine  (cytosol)
   Genes: ECP03047777_RS22835 and ECP03047777_RS22835
   MetaNetX MNXR579

3. S-ribosylhomocysteine cleavage enzyme, EC 4.4.1.21
   S-Ribosyl-L-homocysteine -> 4,5-dihydroxy-2,3-pentanedione + L-homocysteine  (cytosol)
   Genes: ECP03047777_RS10320
   MetaNetX MNXR4623

4. Cystathionine Beta-Synthase, EC 4.2.1.22
   L-homocysteine + L-serine -> L-cystathionine + H2O  (cytosol)
   Genes: 1116168.3.2556_5.peg or 1116168.3.2562_7.peg
   Rhea 10115; KEGG R01290; MetaNetX MNXR97019

5. cystathionine b-lyase, EC 4.4.1.8
   L-cystathionine + H2O -> L-homocysteine + Ammonium + Pyruvate  (cytosol)
   Genes: 1116168.3.3247_18.peg
   MetaNetX MNXR93712

6. Methionine Synthase, EC 2.1.1.13
   5-Methyltetrahydrofolate + L-homocysteine -> H+ + L-methionine + 5,6,7,8-Tetrahydrofolate  (cytosol)
   Genes: 1116168.3.4284.peg
   Rhea 11175; KEGG R00946; MetaNetX MNXR101481

7. Methionine Adenosyltransferase, EC 2.5.1.6
   ATP + H2O + L-methionine -> S-Adenosyl-L-methionine + phosphate + Diphosphate  (cytosol)
   Genes: ECP03047777_RS08950
   Rhea 21083; KEGG R00177; MetaNetX MNXR101407

8. L-methionine-S-oxide reductase, reversible, EC 1.8.4.13, 1.8.4.14
   L-Methionine Sulfoxide + Reduced thioredoxin <-> H2O + L-methionine + Oxidized thioredoxin  (cytosol)
   Genes: ECP03047777_RS02590
   MetaNetX MNXR83306

9. cysteine synthase (Thiosulfate), EC 2.5.1.47
   O-Acetyl-L-serine + Reduced thioredoxin + thiosulfate(2-) <-> Acetate + L-cysteine + H+ + Sulfite + Oxidized thioredoxin  (cytosol)
   Genes: ECP03047777_RS11720
   MetaNetX MNXR82091

10. Cysteine Desulfhydrase, EC 4.4.1.1
   L-cysteine + H2O -> Hydrogen sulfide + Ammonium + Pyruvate  (cytosol)
   Genes: ECP03047777_RS08545
   MetaNetX MNXR82085

11. cysteine synthase, EC 2.5.1.47
   O-Acetyl-L-serine + Hydrogen sulfide -> Acetate + L-cysteine + H+  (cytosol)
   Genes: 1116168.3.2556_5.peg or 1116168.3.2562_7.peg
   MetaNetX MNXR30965

12. O-Acetyl-L-homoserine succinate-lyase (adding cysteine), EC 2.5.1.48
   O-Acetyl-L-homoserine + L-cysteine -> Acetate + L-cystathionine + H+  (cytosol)
   Genes: 1116168.3.4207.peg
   MetaNetX MNXR79604

13. O-succinylhomoserine lyase reversible, EC 4.2.99.9
   L-cysteine + O-Succinyl-L-homoserine <-> L-cystathionine + H+ + Succinate  (cytosol)
   Genes: ECP03047777_RS04055
   MetaNetX MNXR15065

14. O-succinylhomoserine lyase (elimination), reversible, EC 4.2.99.9
   H2O + O-Succinyl-L-homoserine <-> 2-Oxobutanoate + H+ + Ammonium + Succinate  (cytosol)
   Genes: ECP03047777_RS04055
   MetaNetX MNXR84197

15. 5 methyltetrahydropteroyltriglutamate homocysteine S methyltransferase, EC 2.1.1.14
   5 Methyltetrahydropteroyltri L glutamate + L-homocysteine -> L-methionine + Tetrahydropteroyltri L glutamate  (cytosol)
   Genes: 1116168.3.4090_18.peg
   MetaNetX MNXR7613

16. homoserine O-succinyltransferase, EC 2.3.1.46
   L-homoserine + Succinyl-CoA -> CoA + O-Succinyl-L-homoserine  (cytosol)
   Genes: 1116168.3.4277.peg
   MetaNetX MNXR3051

17. RE3009C
   Phosphoadenosine phosphosulfate + Reduced thioredoxin -> 2 H+ + adenosine 3,5-bismonophosphate(4-) + Sulfite + Oxidized thioredoxin  (cytosol)
   Genes: ECP03047777_RS09920 and unknown gene
   MetaNetX MNXR83571

18. Serine acetyltransferase (EC 2.3.1.30)
   Acetyl-CoA + L-serine -> O-Acetyl-L-serine + CoA  (cytosol)
   Genes: 1116168.3.329_4.peg or 1116168.3.3815_1.peg
   MetaNetX MNXR4808

19. 2-keto-4-methylthiobutyrate transamination, EC 2.6.1.5, 2.6.1.57
   2-keto-4-methylthiobutyrate + L-glutamate -> 2-Oxoglutarate + L-methionine  (cytosol)
   Genes: ECP03047777_RS20980
   KEGG R07396; MetaNetX MNXR95923

20. L-Serine Ammonia-Lyase Ec:4.3.1.17
   L-serine -> Ammonium + Pyruvate  (cytosol)
   Genes: (ECP03047777_RS14600 or ECP03047777_RS08000 or ECP03047777_RS09705) and (ECP03047777_RS09705 or ECP03047777_RS14600 or ECP03047777_RS08000)
   MetaNetX MNXR84190